One subsystem of AGORA2 Porphyromonadaceae nov ERR2221378, a genome-scale metabolic model of Porphyromonadaceae nov ERR2221378, version 2.01: 5 reactions and 6 genes.
Reactions are grouped by the subsystem they have in other AGORA2 strains.

1. acyl-CoA dehydrogenase (butanoyl-CoA), EC 1.3.8.1
   crotonoyl-CoA(4-) + proton + Nicotinamide adenine dinucleotide - reduced ⇌ Butanoyl-CoA + Nicotinamide adenine dinucleotide  (cytoplasm)
   Genes: ERR2221378.contigs.RAST.CDS.2487

2. butyrate---acetoacetate CoA-transferase, EC 2.8.3.9
   Acetoacetate + Butanoyl-CoA ⇌ Acetoacetyl-CoA + Butyrate  (cytoplasm)
   Genes: ERR2221378.contigs.RAST.CDS.2474 or ERR2221378.contigs.RAST.CDS.2485

3. acetoacetyl-CoA reductase, EC 1.1.1.36
   Acetoacetyl-CoA + proton + Nicotinamide adenine dinucleotide phosphate - reduced ⇌ (S)-3-hydroxybutanoyl-CoA(4-) + Nicotinamide adenine dinucleotide phosphate  (cytoplasm)
   Genes: ERR2221378.contigs.RAST.CDS.2490

4. Butyrate kinase, reversible, EC 2.7.2.7
   ATP + Butyrate ⇌ ADP + Butanoyl phosphate  (cytoplasm)
   Genes: ERR2221378.contigs.RAST.CDS.807

5. Phosphate butyryltransferase (EC 2.3.1.19)
   Butanoyl-CoA + hydrogenphosphate ⇌ Butanoyl phosphate + Coenzyme A  (cytoplasm)
   Genes: ERR2221378.contigs.RAST.CDS.1701

Genes: ERR2221378.contigs.RAST.CDS.2487, ERR2221378.contigs.RAST.CDS.2474, ERR2221378.contigs.RAST.CDS.2485, ERR2221378.contigs.RAST.CDS.807, ERR2221378.contigs.RAST.CDS.1701, ERR2221378.contigs.RAST.CDS.2490

Subsystem: Butanoate metabolism